beta-Alanine metabolism in Komagataella pastoris
Subsystem of Pichia pastoris (edkerk/PichiaPastoris-GEM), a genome-scale metabolic model of Komagataella pastoris. It holds 9 reactions and 6 genes.

1. spermidine:oxygen oxidoreductase (spermidine-forming)
   H2O_H2O + Oxygen_O2 + Spermine_C10H26N4 → H2O2_H2O2 + Spermidine_C7H19N3 + 3-Aminopropanal_C3H7NO  (cytosol)

2. Spermidine:(acceptor) oxidoreductase
   H2O_H2O + Oxygen_O2 + Spermidine_C7H19N3 → H2O2_H2O2 + 1,3-Diaminopropane_C3H10N2 + 4-Aminobutyraldehyde_C4H9NO  (cytosol)

3. primary-amine oxidase
   H2O_H2O + Oxygen_O2 + 1,3-Diaminopropane_C3H10N2 → H2O2_H2O2 + NH3_NH3 + 3-Aminopropanal_C3H7NO  (cytosol)
   Genes: (PAS_chr2-1_0307) or (PAS_chr4_0621) or (PAS_chr1-4_0441)

4. 3-aminopropanal:NAD+ oxidoreductase
   H2O_H2O + NAD+_C21H28N7O14P2 + 3-Aminopropanal_C3H7NO → NADH_C21H29N7O14P2 + H+_H + beta-Alanine_C3H7NO2  (cytosol)

5. 4-aminobutanal:NAD+ 1-oxidoreductase
   H2O_H2O + NAD+_C21H28N7O14P2 + 4-Aminobutyraldehyde_C4H9NO ⇌ NADH_C21H29N7O14P2 + H+_H + 4-Aminobutanoate_C4H9NO2  (cytosol)

6. beta-alanine:2-oxoglutarate aminotransferase
   2-Oxoglutarate_C5H6O5 + beta-Alanine_C3H7NO2 → L-Glutamate_C5H9NO4 + 3-Oxopropanoate_C3H4O3  (cytosol)
   Genes: (PAS_chr2-1_0107) or (PAS_chr4_0677)

7. 3-Oxopropanoate:NAD+ oxidoreductase (decarboxylating,
   NAD+_C21H28N7O14P2 + CoA_C21H36N7O16P3S + 3-Oxopropanoate_C3H4O3 → NADH_C21H29N7O14P2 + H+_H + Acetyl-CoA_C23H38N7O17P3S + CO2_CO2  (cytosol)

8. (R)-Pantoate:beta-alanine ligase (AMP-forming)
   ATP_C10H16N5O13P3 + beta-Alanine_C3H7NO2 + (R)-Pantoate_C6H12O4 → Diphosphate_P2H4O7 + AMP_C10H14N5O7P + Pantothenate_C9H17NO5  (cytosol)
   Genes: PAS_chr1-4_0198

9. L-aspartate 1-carboxy-lyase (beta-alanine-forming)
   L-Aspartate_C4H7NO4 → CO2_CO2 + beta-Alanine_C3H7NO2  (cytosol)

Genes: PAS_chr2-1_0307, PAS_chr4_0621, PAS_chr1-4_0441, PAS_chr2-1_0107, PAS_chr4_0677, PAS_chr1-4_0198